KBase model GCF_001936235.1: Porphyrin and chlorophyll metabolism
Organism: Lactobacillus jensenii
18 reactions and 2 genes.
The model file names no subsystems; reactions are grouped by the subsystem or pathway that their identifiers have in BiGG, VMH, KEGG or MetaCyc, so a group may be only a fragment of its pathway.

1. L-Glutamate:tRNA(Glu) ligase (AMP-forming), EC 6.1.1.17, 6.1.1.24
   ATP + L-Glutamate + tRNA-Glu → PPi + AMP + H+ + L-Glutamyl-tRNA-Glu  (cytosol)
   Genes: gltX
   KEGG R05578

2. Fe(II):oxygen oxidoreductase, EC 1.16.3.1
   O2 + 4 H+ + 4 Fe2+ ⇌ 2 H2O + 4 fe3  (cytosol)
   Genes: BUE77_RS04685
   KEGG R00078

3. Nicotinate-nucleotide:dimethylbenzimidazole phospho-D-ribosyltransferase, EC 2.4.2.21
   Nicotinate ribonucleotide + Dimethylbenzimidazole → H+ + Niacin + alpha-Ribazole 5'-phosphate  (cytosol)
   KEGG R04148

4. alpha-ribazole 5-phosphate phosphatase, EC 3.1.3.73
   H2O + alpha-Ribazole 5'-phosphate → Phosphate + alpha-Ribazole  (cytosol)
   KEGG R04594

5. Adenosylcobalamin 5'-phosphate synthase, EC 2.7.8.26
   alpha-Ribazole + Adenosylcobinamide-GDP → H+ + GMP + Calomide  (cytosol)
   KEGG R05223

6. ATP:cobinamide Cobeta-adenosyltransferase, EC 2.5.1.17
   ATP + H+ + Cobinamide → Triphosphate + Adenosyl cobinamide  (cytosol)
   KEGG R07268

7. Adenosyl cobinamide kinase, EC 2.7.1.156
   ATP + Adenosyl cobinamide → ADP + H+ + Adenosyl cobinamide phosphate  (cytosol)
   KEGG R05221

8. Adenosyl cobinamide phosphate guanyltransferase, EC 2.7.7.62
   GTP + Adenosyl cobinamide phosphate → PPi + H+ + Adenosylcobinamide-GDP  (cytosol)
   KEGG R05222

9. 5-aminolevulinate hydro-lyase (adding 5-aminolevulinate and cyclizing; porphobilinogen-forming), EC 4.2.1.24
   2 5-Aminolevulinate → 2 H2O + H+ + Porphobilinogen  (cytosol)
   KEGG R00036

10. porphobilinogen:(4-[2-carboxyethyl]-3-[carboxymethyl]pyrrol-2-yl)methyltransferase (hydrolysing), EC 2.5.1.61, 4.3.1.8
   H2O + 4 Porphobilinogen → 4 NH3 + Hydroxymethylbilane  (cytosol)
   KEGG R00084

11. Hydroxymethylbilane hydro-lyase(cyclizing), EC 4.2.1.75
   Hydroxymethylbilane → H2O + UroporphyrinogenIII  (cytosol)
   KEGG R03165

12. Uroporphyrinogen-III carboxy-lyase, EC 4.1.1.37
   4 H+ + UroporphyrinogenIII → 4 CO2 + CoproporphyrinogenIII  (cytosol)
   KEGG R03197

13. Coproporphyrinogen:oxygen oxidoreductase(decarboxylating), EC 1.3.3.3
   O2 + 2 H+ + CoproporphyrinogenIII → 2 H2O + 2 CO2 + ProtoporphyrinogenIX  (cytosol)
   KEGG R03220

14. Protoporphyrinogen-IX:oxygen oxidoreductase, EC 1.3.3.4
   3 O2 + 2 ProtoporphyrinogenIX → 6 H2O + 2 Protoporphyrin  (cytosol)
   KEGG R03222

15. protoheme ferro-lyase (protoporphyrin-forming), EC 4.99.1.1
   Protoporphyrin + Fe2+ → Heme + 2 H+  (cytosol)
   KEGG R00310

16. S-Adenosyl-L-methionine:uroporphyrin-III C-methyltransferase, EC 2.1.1.107
   2 S-Adenosyl-L-methionine + UroporphyrinogenIII → 2 S-Adenosyl-homocysteine + H+ + Precorrin 2  (cytosol)
   KEGG R03194

17. S-Adenosyl-L-methionine:uroporphyrin-III C-methyltransferase, EC 1.3.1.76
   NAD + Precorrin 2 → NADH + 2 H+ + Sirohydrochlorin  (cytosol)
   KEGG R03947

18. S-Adenosyl-L-methionine:uroporphyrin-III C-methyltransferase, EC 4.99.1.4
   Sirohydrochlorin + Fe2+ → 2 H+ + Siroheme  (cytosol)
   KEGG R02864

Genes: gltX, BUE77_RS04685